Geraniol degradation in Escherichia coli EC1846
Subsystem of AGORA2 Escherichia coli EC1846, a genome-scale metabolic model of Escherichia coli EC1846, version 2.01. It holds 4 reactions and 8 genes.

1. geranyl-diphosphate diphosphate-lyase [(3R)-linalool-forming]
   Geranyl diphosphate + H2O <-> (3R)-Linalool + Diphosphate  (cytosol)
   Genes: ECEC1846_RS20115 or WP_000424181.1

2. geranial:NAD+ oxidoreductase
   H2O + NAD+ + trans-Citral <-> Geranic acid + 2 H+ + NADH  (cytosol)
   Genes: ECEC1846_RS05280 or WP_000799956.1

3. 3-hydroxy-5-methylhex-4-enoyl-CoA:NAD+ oxidoreductase
   3-Hydroxy-5-methylhex-4-enoyl-CoA + NAD+ <-> 5-Methyl-3-oxo-4-hexenoyl-CoA + H+ + NADH  (cytosol)
   Genes: ECEC1846_RS02915 or ECEC1846_RS10835

4. 3-hydroxy-3-(4-methylpent-3-en-1-yl)glutaryl-CoA acetate-lyase
   3-Hydroxy-3-(4-methylpent-3-en-1-yl)glutaryl-CoA <-> 7-Methyl-3-oxo-6-octenoyl-CoA + Acetate  (cytosol)
   Genes: WP_000224714.1 or ECEC1846_RS06160

Genes: ECEC1846_RS20115, WP_000424181.1, ECEC1846_RS05280, WP_000799956.1, ECEC1846_RS02915, ECEC1846_RS10835, WP_000224714.1, ECEC1846_RS06160